Transport reaction (active diffusion) in Kluyveromyces marxianus (part 3 of 4)
Subsystem of The Consensus Genome-Scale Metabolic Model of Kluyveromyces marxianus (LabFisUFV/KmarxianusEthanol), a genome-scale metabolic model of Kluyveromyces marxianus. It holds 554 reactions and 39 genes.

- ATP [cytoplasm] + H2O [cytoplasm] + L-histidine [cytoplasm] + 20.4946 prot_W0TA08 [cytoplasm] → ADP [cytoplasm] + H+ [cytoplasm] + L-histidine [extracellular] + phosphate [cytoplasm]. active diffusion: L-histidine [c]=>[e], encoded by ADP1.
- ATP [cytoplasm] + H2O [cytoplasm] + L-histidine [extracellular] + 1.77667 prot_W0T3V0 [cytoplasm] → ADP [cytoplasm] + H+ [cytoplasm] + L-histidine [cytoplasm] + phosphate [cytoplasm]. active diffusion: L-histidine [e]=>[c], encoded by CDR4.
- ATP [cytoplasm] + H2O [cytoplasm] + L-histidine [cytoplasm] + 12.1338 prot_W0TIS3 [cytoplasm] → ADP [cytoplasm] + H+ [cytoplasm] + L-histidine [extracellular] + phosphate [cytoplasm]. active diffusion: L-histidine [c]=>[e], encoded by YBT1.
- ATP [cytoplasm] + H2O [cytoplasm] + L-histidine [extracellular] + 2.37702 prot_W0TB39 [cytoplasm] → ADP [cytoplasm] + H+ [cytoplasm] + L-histidine [cytoplasm] + phosphate [cytoplasm]. active diffusion: L-histidine [e]=>[c], encoded by PDR5.
- ATP [cytoplasm] + H2O [cytoplasm] + L-histidine [cytoplasm] + 36.5736 prot_W0T9U5 [cytoplasm] → ADP [cytoplasm] + H+ [cytoplasm] + L-histidine [extracellular] + phosphate [cytoplasm]. active diffusion: L-histidine [c]=>[e], encoded by YCF1.
- ATP [cytoplasm] + H2O [cytoplasm] + L-histidine [extracellular] + 1.68288 prot_W0TDS2 [cytoplasm] → ADP [cytoplasm] + H+ [cytoplasm] + L-histidine [cytoplasm] + phosphate [cytoplasm]. active diffusion: L-histidine [e]=>[c], encoded by PDR5.
- ATP [cytoplasm] + H2O [cytoplasm] + L-histidine [cytoplasm] + 17.7181 prot_W0T4J7 [cytoplasm] → ADP [cytoplasm] + H+ [cytoplasm] + L-histidine [extracellular] + phosphate [cytoplasm]. active diffusion: L-histidine [c]=>[e], encoded by BPT1.
- ATP [cytoplasm] + H2O [cytoplasm] + L-histidine [extracellular] + 334.498 prot_W0T4E3 [cytoplasm] → ADP [cytoplasm] + H+ [cytoplasm] + L-histidine [cytoplasm] + phosphate [cytoplasm]. active diffusion: L-histidine [e]=>[c], encoded by SNQ2.
- ATP [cytoplasm] + H2O [cytoplasm] + L-histidine [cytoplasm] + 1.77667 prot_W0T3V0 [cytoplasm] → ADP [cytoplasm] + H+ [cytoplasm] + L-histidine [extracellular] + phosphate [cytoplasm]. active diffusion: L-histidine [c]=>[e], encoded by CDR4.
- ATP [cytoplasm] + H2O [cytoplasm] + L-histidine [cytoplasm] + 1.41383 prot_W0T4G1 [cytoplasm] → ADP [cytoplasm] + H+ [cytoplasm] + L-histidine [extracellular] + phosphate [cytoplasm]. active diffusion: L-histidine [c]=>[e], encoded by MDL1.
- ATP [cytoplasm] + H2O [cytoplasm] + L-histidine [cytoplasm] + 5.56707 prot_W0TFD7 [cytoplasm] → ADP [cytoplasm] + H+ [cytoplasm] + L-histidine [extracellular] + phosphate [cytoplasm]. active diffusion: L-histidine [c]=>[e], encoded by MDL2.
- ATP [cytoplasm] + H2O [cytoplasm] + L-histidine [cytoplasm] + 2.37702 prot_W0TB39 [cytoplasm] → ADP [cytoplasm] + H+ [cytoplasm] + L-histidine [extracellular] + phosphate [cytoplasm]. active diffusion: L-histidine [c]=>[e], encoded by PDR5.
- ATP [cytoplasm] + H2O [cytoplasm] + L-histidine [cytoplasm] + 1.68288 prot_W0TDS2 [cytoplasm] → ADP [cytoplasm] + H+ [cytoplasm] + L-histidine [extracellular] + phosphate [cytoplasm]. active diffusion: L-histidine [c]=>[e], encoded by PDR5.
- ATP [cytoplasm] + H2O [cytoplasm] + L-histidine [cytoplasm] + 334.498 prot_W0T4E3 [cytoplasm] → ADP [cytoplasm] + H+ [cytoplasm] + L-histidine [extracellular] + phosphate [cytoplasm]. active diffusion: L-histidine [c]=>[e], encoded by SNQ2.
- ATP [cytoplasm] + H2O [cytoplasm] + L-histidine [cytoplasm] + 32.9245 prot_W0TB82 [cytoplasm] → ADP [cytoplasm] + H+ [cytoplasm] + L-histidine [extracellular] + phosphate [cytoplasm]. active diffusion: L-histidine [c]=>[e], encoded by STE6.
- ATP [cytoplasm] + H2O [cytoplasm] + L-lysine [cytoplasm] + 11.5671 prot_W0TA08 [cytoplasm] → ADP [cytoplasm] + H+ [cytoplasm] + L-lysine [extracellular] + phosphate [cytoplasm]. active diffusion: L-lysine [c]=>[e], encoded by ADP1.
- ATP [cytoplasm] + H2O [cytoplasm] + L-lysine [extracellular] + 1.75789 prot_W0T3V0 [cytoplasm] → ADP [cytoplasm] + H+ [cytoplasm] + L-lysine [cytoplasm] + phosphate [cytoplasm]. active diffusion: L-lysine [e]=>[c], encoded by CDR4.
- ATP [cytoplasm] + H2O [cytoplasm] + L-lysine [cytoplasm] + 1.75789 prot_W0T3V0 [cytoplasm] → ADP [cytoplasm] + H+ [cytoplasm] + L-lysine [extracellular] + phosphate [cytoplasm]. active diffusion: L-lysine [c]=>[e], encoded by CDR4.
- ATP [cytoplasm] + H2O [cytoplasm] + L-lysine [extracellular] + 2.11854 prot_W0TB39 [cytoplasm] → ADP [cytoplasm] + H+ [cytoplasm] + L-lysine [cytoplasm] + phosphate [cytoplasm]. active diffusion: L-lysine [e]=>[c], encoded by PDR5.
- ATP [cytoplasm] + H2O [cytoplasm] + L-lysine [cytoplasm] + 2.11854 prot_W0TB39 [cytoplasm] → ADP [cytoplasm] + H+ [cytoplasm] + L-lysine [extracellular] + phosphate [cytoplasm]. active diffusion: L-lysine [c]=>[e], encoded by PDR5.
- ATP [cytoplasm] + H2O [cytoplasm] + L-lysine [extracellular] + 1.53319 prot_W0TDS2 [cytoplasm] → ADP [cytoplasm] + H+ [cytoplasm] + L-lysine [cytoplasm] + phosphate [cytoplasm]. active diffusion: L-lysine [e]=>[c], encoded by PDR5.
- ATP [cytoplasm] + H2O [cytoplasm] + L-lysine [cytoplasm] + 1.53319 prot_W0TDS2 [cytoplasm] → ADP [cytoplasm] + H+ [cytoplasm] + L-lysine [extracellular] + phosphate [cytoplasm]. active diffusion: L-lysine [c]=>[e], encoded by PDR5.
- ATP [cytoplasm] + H2O [cytoplasm] + L-lysine [extracellular] + 60.1192 prot_W0T4E3 [cytoplasm] → ADP [cytoplasm] + H+ [cytoplasm] + L-lysine [cytoplasm] + phosphate [cytoplasm]. active diffusion: L-lysine [e]=>[c], encoded by SNQ2.
- ATP [cytoplasm] + H2O [cytoplasm] + L-lysine [cytoplasm] + 60.1192 prot_W0T4E3 [cytoplasm] → ADP [cytoplasm] + H+ [cytoplasm] + L-lysine [extracellular] + phosphate [cytoplasm]. active diffusion: L-lysine [c]=>[e], encoded by SNQ2.
- ATP [cytoplasm] + H2O [cytoplasm] + L-methionine [cytoplasm] + 11.2356 prot_W0TA08 [cytoplasm] → ADP [cytoplasm] + H+ [cytoplasm] + L-methionine [extracellular] + phosphate [cytoplasm]. active diffusion: L-methionine [c]=>[e], encoded by ADP1.
- ATP [cytoplasm] + H2O [cytoplasm] + L-methionine [extracellular] + 1.17238 prot_W0T3V0 [cytoplasm] → ADP [cytoplasm] + H+ [cytoplasm] + L-methionine [cytoplasm] + phosphate [cytoplasm]. active diffusion: L-methionine [e]=>[c], encoded by CDR4.
- ATP [cytoplasm] + H2O [cytoplasm] + L-methionine [cytoplasm] + 1.28232 prot_W0TFR6 [cytoplasm] → ADP [cytoplasm] + H+ [cytoplasm] + L-methionine [extracellular] + phosphate [cytoplasm]. active diffusion: L-methionine [c]=>[e], encoded by YPK9.
- ATP [cytoplasm] + H2O [cytoplasm] + L-methionine [extracellular] + 1.70598 prot_W0TB39 [cytoplasm] → ADP [cytoplasm] + H+ [cytoplasm] + L-methionine [cytoplasm] + phosphate [cytoplasm]. active diffusion: L-methionine [e]=>[c], encoded by PDR5.
- ATP [cytoplasm] + H2O [cytoplasm] + L-methionine [cytoplasm] + 1.17238 prot_W0T3V0 [cytoplasm] → ADP [cytoplasm] + H+ [cytoplasm] + L-methionine [extracellular] + phosphate [cytoplasm]. active diffusion: L-methionine [c]=>[e], encoded by CDR4.
- ATP [cytoplasm] + H2O [cytoplasm] + L-methionine [extracellular] + 1.06575 prot_W0TDS2 [cytoplasm] → ADP [cytoplasm] + H+ [cytoplasm] + L-methionine [cytoplasm] + phosphate [cytoplasm]. active diffusion: L-methionine [e]=>[c], encoded by PDR5.
- ATP [cytoplasm] + H2O [cytoplasm] + L-methionine [cytoplasm] + 7.11716 prot_W0T657 [cytoplasm] → ADP [cytoplasm] + H+ [cytoplasm] + L-methionine [extracellular] + phosphate [cytoplasm]. active diffusion: L-methionine [c]=>[e], encoded by DNF3.
- ATP [cytoplasm] + H2O [cytoplasm] + L-methionine [extracellular] + 93.5692 prot_W0T4E3 [cytoplasm] → ADP [cytoplasm] + H+ [cytoplasm] + L-methionine [cytoplasm] + phosphate [cytoplasm]. active diffusion: L-methionine [e]=>[c], encoded by SNQ2.
- ATP [cytoplasm] + H2O [cytoplasm] + L-methionine [cytoplasm] + 11.0638 prot_W0TAW2 [cytoplasm] → ADP [cytoplasm] + H+ [cytoplasm] + L-methionine [extracellular] + phosphate [cytoplasm]. active diffusion: L-methionine [c]=>[e], encoded by DRS2.
- ATP [cytoplasm] + H2O [cytoplasm] + L-methionine [cytoplasm] + 3.3355 prot_W0TIS0 [cytoplasm] → ADP [cytoplasm] + H+ [cytoplasm] + L-methionine [extracellular] + phosphate [cytoplasm]. active diffusion: L-methionine [c]=>[e], encoded by NEO1.
- ATP [cytoplasm] + H2O [cytoplasm] + L-methionine [cytoplasm] + 1.70598 prot_W0TB39 [cytoplasm] → ADP [cytoplasm] + H+ [cytoplasm] + L-methionine [extracellular] + phosphate [cytoplasm]. active diffusion: L-methionine [c]=>[e], encoded by PDR5.
- ATP [cytoplasm] + H2O [cytoplasm] + L-methionine [cytoplasm] + 1.06575 prot_W0TDS2 [cytoplasm] → ADP [cytoplasm] + H+ [cytoplasm] + L-methionine [extracellular] + phosphate [cytoplasm]. active diffusion: L-methionine [c]=>[e], encoded by PDR5.
- ATP [cytoplasm] + H2O [cytoplasm] + L-methionine [cytoplasm] + 93.5692 prot_W0T4E3 [cytoplasm] → ADP [cytoplasm] + H+ [cytoplasm] + L-methionine [extracellular] + phosphate [cytoplasm]. active diffusion: L-methionine [c]=>[e], encoded by SNQ2.
- ATP [cytoplasm] + H2O [cytoplasm] + L-methionine [cytoplasm] + 13.0593 prot_W0T427 [cytoplasm] → ADP [cytoplasm] + H+ [cytoplasm] + L-methionine [extracellular] + phosphate [cytoplasm]. active diffusion: L-methionine [c]=>[e], encoded by SPF1.
- ATP [cytoplasm] + H2O [cytoplasm] + L-ornithine [cytoplasm] + 10.1644 prot_W0TA08 [cytoplasm] → ADP [cytoplasm] + H+ [cytoplasm] + phosphate [cytoplasm] + L-ornithine [extracellular]. active diffusion: L-ornithine [c]=>[e], encoded by ADP1.
- ATP [cytoplasm] + H2O [cytoplasm] + L-ornithine [extracellular] + 1.51416 prot_W0T3V0 [cytoplasm] → ADP [cytoplasm] + H+ [cytoplasm] + phosphate [cytoplasm] + L-ornithine [cytoplasm]. active diffusion: L-ornithine [e]=>[c], encoded by CDR4.
- ATP [cytoplasm] + H2O [cytoplasm] + L-ornithine [cytoplasm] + 1.51416 prot_W0T3V0 [cytoplasm] → ADP [cytoplasm] + H+ [cytoplasm] + phosphate [cytoplasm] + L-ornithine [extracellular]. active diffusion: L-ornithine [c]=>[e], encoded by CDR4.
- ATP [cytoplasm] + H2O [cytoplasm] + L-ornithine [extracellular] + 1.8176 prot_W0TB39 [cytoplasm] → ADP [cytoplasm] + H+ [cytoplasm] + phosphate [cytoplasm] + L-ornithine [cytoplasm]. active diffusion: L-ornithine [e]=>[c], encoded by PDR5.
- ATP [cytoplasm] + H2O [cytoplasm] + L-ornithine [cytoplasm] + 1.8176 prot_W0TB39 [cytoplasm] → ADP [cytoplasm] + H+ [cytoplasm] + phosphate [cytoplasm] + L-ornithine [extracellular]. active diffusion: L-ornithine [c]=>[e], encoded by PDR5.
- ATP [cytoplasm] + H2O [cytoplasm] + L-ornithine [extracellular] + 1.30395 prot_W0TDS2 [cytoplasm] → ADP [cytoplasm] + H+ [cytoplasm] + phosphate [cytoplasm] + L-ornithine [cytoplasm]. active diffusion: L-ornithine [e]=>[c], encoded by PDR5.
- ATP [cytoplasm] + H2O [cytoplasm] + L-ornithine [cytoplasm] + 1.30395 prot_W0TDS2 [cytoplasm] → ADP [cytoplasm] + H+ [cytoplasm] + phosphate [cytoplasm] + L-ornithine [extracellular]. active diffusion: L-ornithine [c]=>[e], encoded by PDR5.
- ATP [cytoplasm] + H2O [cytoplasm] + L-ornithine [extracellular] + 40.6613 prot_W0T4E3 [cytoplasm] → ADP [cytoplasm] + H+ [cytoplasm] + phosphate [cytoplasm] + L-ornithine [cytoplasm]. active diffusion: L-ornithine [e]=>[c], encoded by SNQ2.
- ATP [cytoplasm] + H2O [cytoplasm] + L-ornithine [cytoplasm] + 40.6613 prot_W0T4E3 [cytoplasm] → ADP [cytoplasm] + H+ [cytoplasm] + phosphate [cytoplasm] + L-ornithine [extracellular]. active diffusion: L-ornithine [c]=>[e], encoded by SNQ2.
- ATP [cytoplasm] + H2O [cytoplasm] + L-phenylalanine [cytoplasm] + 4.23764 prot_W0TA08 [cytoplasm] → ADP [cytoplasm] + H+ [cytoplasm] + L-phenylalanine [extracellular] + phosphate [cytoplasm]. active diffusion: L-phenylalanine [c]=>[e], encoded by ADP1.
- ATP [cytoplasm] + H2O [cytoplasm] + L-phenylalanine [extracellular] + 1.29477 prot_W0T3V0 [cytoplasm] → ADP [cytoplasm] + H+ [cytoplasm] + L-phenylalanine [cytoplasm] + phosphate [cytoplasm]. active diffusion: L-phenylalanine [e]=>[c], encoded by CDR4.
- ATP [cytoplasm] + H2O [cytoplasm] + L-phenylalanine [cytoplasm] + 1.29477 prot_W0T3V0 [cytoplasm] → ADP [cytoplasm] + H+ [cytoplasm] + L-phenylalanine [extracellular] + phosphate [cytoplasm]. active diffusion: L-phenylalanine [c]=>[e], encoded by CDR4.
- ATP [cytoplasm] + H2O [cytoplasm] + L-phenylalanine [extracellular] + 1.96537 prot_W0TB39 [cytoplasm] → ADP [cytoplasm] + H+ [cytoplasm] + L-phenylalanine [cytoplasm] + phosphate [cytoplasm]. active diffusion: L-phenylalanine [e]=>[c], encoded by PDR5.
- ATP [cytoplasm] + H2O [cytoplasm] + L-phenylalanine [cytoplasm] + 1.96537 prot_W0TB39 [cytoplasm] → ADP [cytoplasm] + H+ [cytoplasm] + L-phenylalanine [extracellular] + phosphate [cytoplasm]. active diffusion: L-phenylalanine [c]=>[e], encoded by PDR5.
- ATP [cytoplasm] + H2O [cytoplasm] + L-phenylalanine [extracellular] + 1.25881 prot_W0TDS2 [cytoplasm] → ADP [cytoplasm] + H+ [cytoplasm] + L-phenylalanine [cytoplasm] + phosphate [cytoplasm]. active diffusion: L-phenylalanine [e]=>[c], encoded by PDR5.
- ATP [cytoplasm] + H2O [cytoplasm] + L-phenylalanine [cytoplasm] + 1.25881 prot_W0TDS2 [cytoplasm] → ADP [cytoplasm] + H+ [cytoplasm] + L-phenylalanine [extracellular] + phosphate [cytoplasm]. active diffusion: L-phenylalanine [c]=>[e], encoded by PDR5.
- ATP [cytoplasm] + H2O [cytoplasm] + L-phenylalanine [extracellular] + 20.9176 prot_W0T4E3 [cytoplasm] → ADP [cytoplasm] + H+ [cytoplasm] + L-phenylalanine [cytoplasm] + phosphate [cytoplasm]. active diffusion: L-phenylalanine [e]=>[c], encoded by SNQ2.
- ATP [cytoplasm] + H2O [cytoplasm] + L-phenylalanine [cytoplasm] + 20.9176 prot_W0T4E3 [cytoplasm] → ADP [cytoplasm] + H+ [cytoplasm] + L-phenylalanine [extracellular] + phosphate [cytoplasm]. active diffusion: L-phenylalanine [c]=>[e], encoded by SNQ2.
- ATP [cytoplasm] + H2O [cytoplasm] + L-proline [cytoplasm] + 7.12823 prot_W0TA08 [cytoplasm] → ADP [cytoplasm] + H+ [cytoplasm] + L-proline [extracellular] + phosphate [cytoplasm]. active diffusion: L-proline [c]=>[e], encoded by ADP1.
- ATP [cytoplasm] + H2O [cytoplasm] + L-proline [extracellular] + 0.669726 prot_W0T3V0 [cytoplasm] → ADP [cytoplasm] + H+ [cytoplasm] + L-proline [cytoplasm] + phosphate [cytoplasm]. active diffusion: L-proline [e]=>[c], encoded by CDR4.
- ATP [cytoplasm] + H2O [cytoplasm] + L-proline [cytoplasm] + 0.669726 prot_W0T3V0 [cytoplasm] → ADP [cytoplasm] + H+ [cytoplasm] + L-proline [extracellular] + phosphate [cytoplasm]. active diffusion: L-proline [c]=>[e], encoded by CDR4.
- ATP [cytoplasm] + H2O [cytoplasm] + L-proline [extracellular] + 1.04837 prot_W0TB39 [cytoplasm] → ADP [cytoplasm] + H+ [cytoplasm] + L-proline [cytoplasm] + phosphate [cytoplasm]. active diffusion: L-proline [e]=>[c], encoded by PDR5.
- ATP [cytoplasm] + H2O [cytoplasm] + L-proline [cytoplasm] + 1.04837 prot_W0TB39 [cytoplasm] → ADP [cytoplasm] + H+ [cytoplasm] + L-proline [extracellular] + phosphate [cytoplasm]. active diffusion: L-proline [c]=>[e], encoded by PDR5.
- ATP [cytoplasm] + H2O [cytoplasm] + L-proline [extracellular] + 0.599733 prot_W0TDS2 [cytoplasm] → ADP [cytoplasm] + H+ [cytoplasm] + L-proline [cytoplasm] + phosphate [cytoplasm]. active diffusion: L-proline [e]=>[c], encoded by PDR5.
- ATP [cytoplasm] + H2O [cytoplasm] + L-proline [cytoplasm] + 0.599733 prot_W0TDS2 [cytoplasm] → ADP [cytoplasm] + H+ [cytoplasm] + L-proline [extracellular] + phosphate [cytoplasm]. active diffusion: L-proline [c]=>[e], encoded by PDR5.
- ATP [cytoplasm] + H2O [cytoplasm] + L-proline [extracellular] + 24.5052 prot_W0T4E3 [cytoplasm] → ADP [cytoplasm] + H+ [cytoplasm] + L-proline [cytoplasm] + phosphate [cytoplasm]. active diffusion: L-proline [e]=>[c], encoded by SNQ2.
- ATP [cytoplasm] + H2O [cytoplasm] + L-proline [cytoplasm] + 24.5052 prot_W0T4E3 [cytoplasm] → ADP [cytoplasm] + H+ [cytoplasm] + L-proline [extracellular] + phosphate [cytoplasm]. active diffusion: L-proline [c]=>[e], encoded by SNQ2.
- ATP [cytoplasm] + H2O [cytoplasm] + L-threonine [cytoplasm] + 18.0204 prot_W0TA08 [cytoplasm] → ADP [cytoplasm] + H+ [cytoplasm] + L-threonine [extracellular] + phosphate [cytoplasm]. active diffusion: L-threonine [c]=>[e], encoded by ADP1.
- ATP [cytoplasm] + H2O [cytoplasm] + L-threonine [extracellular] + 2.4726 prot_W0T3V0 [cytoplasm] → ADP [cytoplasm] + H+ [cytoplasm] + L-threonine [cytoplasm] + phosphate [cytoplasm]. active diffusion: L-threonine [e]=>[c], encoded by CDR4.
- ATP [cytoplasm] + H2O [cytoplasm] + L-threonine [cytoplasm] + 2.4726 prot_W0T3V0 [cytoplasm] → ADP [cytoplasm] + H+ [cytoplasm] + L-threonine [extracellular] + phosphate [cytoplasm]. active diffusion: L-threonine [c]=>[e], encoded by CDR4.
- ATP [cytoplasm] + H2O [cytoplasm] + L-threonine [extracellular] + 3.0737 prot_W0TB39 [cytoplasm] → ADP [cytoplasm] + H+ [cytoplasm] + L-threonine [cytoplasm] + phosphate [cytoplasm]. active diffusion: L-threonine [e]=>[c], encoded by PDR5.
- ATP [cytoplasm] + H2O [cytoplasm] + L-threonine [cytoplasm] + 3.0737 prot_W0TB39 [cytoplasm] → ADP [cytoplasm] + H+ [cytoplasm] + L-threonine [extracellular] + phosphate [cytoplasm]. active diffusion: L-threonine [c]=>[e], encoded by PDR5.
- ATP [cytoplasm] + H2O [cytoplasm] + L-threonine [extracellular] + 2.34021 prot_W0TDS2 [cytoplasm] → ADP [cytoplasm] + H+ [cytoplasm] + L-threonine [cytoplasm] + phosphate [cytoplasm]. active diffusion: L-threonine [e]=>[c], encoded by PDR5.
- ATP [cytoplasm] + H2O [cytoplasm] + L-threonine [cytoplasm] + 2.34021 prot_W0TDS2 [cytoplasm] → ADP [cytoplasm] + H+ [cytoplasm] + L-threonine [extracellular] + phosphate [cytoplasm]. active diffusion: L-threonine [c]=>[e], encoded by PDR5.
- ATP [cytoplasm] + H2O [cytoplasm] + L-threonine [extracellular] + 159.169 prot_W0T4E3 [cytoplasm] → ADP [cytoplasm] + H+ [cytoplasm] + L-threonine [cytoplasm] + phosphate [cytoplasm]. active diffusion: L-threonine [e]=>[c], encoded by SNQ2.
- ATP [cytoplasm] + H2O [cytoplasm] + L-threonine [cytoplasm] + 159.169 prot_W0T4E3 [cytoplasm] → ADP [cytoplasm] + H+ [cytoplasm] + L-threonine [extracellular] + phosphate [cytoplasm]. active diffusion: L-threonine [c]=>[e], encoded by SNQ2.
- ATP [cytoplasm] + H2O [cytoplasm] + L-tryptophan [cytoplasm] + 14.7938 prot_W0TA08 [cytoplasm] → ADP [cytoplasm] + H+ [cytoplasm] + L-tryptophan [extracellular] + phosphate [cytoplasm]. active diffusion: L-tryptophan [c]=>[e], encoded by ADP1.
- ATP [cytoplasm] + H2O [cytoplasm] + L-tryptophan [extracellular] + 1.96664 prot_W0T3V0 [cytoplasm] → ADP [cytoplasm] + H+ [cytoplasm] + L-tryptophan [cytoplasm] + phosphate [cytoplasm]. active diffusion: L-tryptophan [e]=>[c], encoded by CDR4.
- ATP [cytoplasm] + H2O [cytoplasm] + L-tryptophan [cytoplasm] + 1.96664 prot_W0T3V0 [cytoplasm] → ADP [cytoplasm] + H+ [cytoplasm] + L-tryptophan [extracellular] + phosphate [cytoplasm]. active diffusion: L-tryptophan [c]=>[e], encoded by CDR4.
- ATP [cytoplasm] + H2O [cytoplasm] + L-tryptophan [extracellular] + 2.64401 prot_W0TB39 [cytoplasm] → ADP [cytoplasm] + H+ [cytoplasm] + L-tryptophan [cytoplasm] + phosphate [cytoplasm]. active diffusion: L-tryptophan [e]=>[c], encoded by PDR5.
- ATP [cytoplasm] + H2O [cytoplasm] + L-tryptophan [cytoplasm] + 2.64401 prot_W0TB39 [cytoplasm] → ADP [cytoplasm] + H+ [cytoplasm] + L-tryptophan [extracellular] + phosphate [cytoplasm]. active diffusion: L-tryptophan [c]=>[e], encoded by PDR5.
- ATP [cytoplasm] + H2O [cytoplasm] + L-tryptophan [extracellular] + 1.80426 prot_W0TDS2 [cytoplasm] → ADP [cytoplasm] + H+ [cytoplasm] + L-tryptophan [cytoplasm] + phosphate [cytoplasm]. active diffusion: L-tryptophan [e]=>[c], encoded by PDR5.
- ATP [cytoplasm] + H2O [cytoplasm] + L-tryptophan [cytoplasm] + 1.80426 prot_W0TDS2 [cytoplasm] → ADP [cytoplasm] + H+ [cytoplasm] + L-tryptophan [extracellular] + phosphate [cytoplasm]. active diffusion: L-tryptophan [c]=>[e], encoded by PDR5.
- ATP [cytoplasm] + H2O [cytoplasm] + L-tryptophan [extracellular] + 165.736 prot_W0T4E3 [cytoplasm] → ADP [cytoplasm] + H+ [cytoplasm] + L-tryptophan [cytoplasm] + phosphate [cytoplasm]. active diffusion: L-tryptophan [e]=>[c], encoded by SNQ2.
- ATP [cytoplasm] + H2O [cytoplasm] + L-tryptophan [cytoplasm] + 165.736 prot_W0T4E3 [cytoplasm] → ADP [cytoplasm] + H+ [cytoplasm] + L-tryptophan [extracellular] + phosphate [cytoplasm]. active diffusion: L-tryptophan [c]=>[e], encoded by SNQ2.
- ATP [cytoplasm] + H2O [cytoplasm] + L-tyrosine [cytoplasm] + 5.55973 prot_W0TA08 [cytoplasm] → ADP [cytoplasm] + H+ [cytoplasm] + L-tyrosine [extracellular] + phosphate [cytoplasm]. active diffusion: L-tyrosine [c]=>[e], encoded by ADP1.
- ATP [cytoplasm] + H2O [cytoplasm] + L-tyrosine [extracellular] + 1.3391 prot_W0T3V0 [cytoplasm] → ADP [cytoplasm] + H+ [cytoplasm] + L-tyrosine [cytoplasm] + phosphate [cytoplasm]. active diffusion: L-tyrosine [e]=>[c], encoded by CDR4.
- ATP [cytoplasm] + H2O [cytoplasm] + L-tyrosine [cytoplasm] + 1.3391 prot_W0T3V0 [cytoplasm] → ADP [cytoplasm] + H+ [cytoplasm] + L-tyrosine [extracellular] + phosphate [cytoplasm]. active diffusion: L-tyrosine [c]=>[e], encoded by CDR4.
- ATP [cytoplasm] + H2O [cytoplasm] + L-tyrosine [extracellular] + 1.90544 prot_W0TB39 [cytoplasm] → ADP [cytoplasm] + H+ [cytoplasm] + L-tyrosine [cytoplasm] + phosphate [cytoplasm]. active diffusion: L-tyrosine [e]=>[c], encoded by PDR5.
- ATP [cytoplasm] + H2O [cytoplasm] + L-tyrosine [cytoplasm] + 1.90544 prot_W0TB39 [cytoplasm] → ADP [cytoplasm] + H+ [cytoplasm] + L-tyrosine [extracellular] + phosphate [cytoplasm]. active diffusion: L-tyrosine [c]=>[e], encoded by PDR5.
- ATP [cytoplasm] + H2O [cytoplasm] + L-tyrosine [extracellular] + 1.23748 prot_W0TDS2 [cytoplasm] → ADP [cytoplasm] + H+ [cytoplasm] + L-tyrosine [cytoplasm] + phosphate [cytoplasm]. active diffusion: L-tyrosine [e]=>[c], encoded by PDR5.
- ATP [cytoplasm] + H2O [cytoplasm] + L-tyrosine [cytoplasm] + 1.23748 prot_W0TDS2 [cytoplasm] → ADP [cytoplasm] + H+ [cytoplasm] + L-tyrosine [extracellular] + phosphate [cytoplasm]. active diffusion: L-tyrosine [c]=>[e], encoded by PDR5.
- ATP [cytoplasm] + H2O [cytoplasm] + L-tyrosine [extracellular] + 78.9667 prot_W0T4E3 [cytoplasm] → ADP [cytoplasm] + H+ [cytoplasm] + L-tyrosine [cytoplasm] + phosphate [cytoplasm]. active diffusion: L-tyrosine [e]=>[c], encoded by SNQ2.
- ATP [cytoplasm] + H2O [cytoplasm] + L-tyrosine [cytoplasm] + 78.9667 prot_W0T4E3 [cytoplasm] → ADP [cytoplasm] + H+ [cytoplasm] + L-tyrosine [extracellular] + phosphate [cytoplasm]. active diffusion: L-tyrosine [c]=>[e], encoded by SNQ2.
- ATP [cytoplasm] + H2O [cytoplasm] + L-valine [cytoplasm] + 19.8882 prot_W0TA08 [cytoplasm] → ADP [cytoplasm] + H+ [cytoplasm] + L-valine [extracellular] + phosphate [cytoplasm]. active diffusion: L-valine [c]=>[e], encoded by ADP1.
- ATP [cytoplasm] + H2O [cytoplasm] + L-valine [extracellular] + 2.9455 prot_W0T3V0 [cytoplasm] → ADP [cytoplasm] + H+ [cytoplasm] + L-valine [cytoplasm] + phosphate [cytoplasm]. active diffusion: L-valine [e]=>[c], encoded by CDR4.
- ATP [cytoplasm] + H2O [cytoplasm] + L-valine [cytoplasm] + 2.9455 prot_W0T3V0 [cytoplasm] → ADP [cytoplasm] + H+ [cytoplasm] + L-valine [extracellular] + phosphate [cytoplasm]. active diffusion: L-valine [c]=>[e], encoded by CDR4.
- ATP [cytoplasm] + H2O [cytoplasm] + L-valine [extracellular] + 3.77035 prot_W0TB39 [cytoplasm] → ADP [cytoplasm] + H+ [cytoplasm] + L-valine [cytoplasm] + phosphate [cytoplasm]. active diffusion: L-valine [e]=>[c], encoded by PDR5.
- ATP [cytoplasm] + H2O [cytoplasm] + L-valine [cytoplasm] + 3.77035 prot_W0TB39 [cytoplasm] → ADP [cytoplasm] + H+ [cytoplasm] + L-valine [extracellular] + phosphate [cytoplasm]. active diffusion: L-valine [c]=>[e], encoded by PDR5.
- ATP [cytoplasm] + H2O [cytoplasm] + L-valine [extracellular] + 2.99294 prot_W0TDS2 [cytoplasm] → ADP [cytoplasm] + H+ [cytoplasm] + L-valine [cytoplasm] + phosphate [cytoplasm]. active diffusion: L-valine [e]=>[c], encoded by PDR5.
- ATP [cytoplasm] + H2O [cytoplasm] + L-valine [cytoplasm] + 2.99294 prot_W0TDS2 [cytoplasm] → ADP [cytoplasm] + H+ [cytoplasm] + L-valine [extracellular] + phosphate [cytoplasm]. active diffusion: L-valine [c]=>[e], encoded by PDR5.
- ATP [cytoplasm] + H2O [cytoplasm] + L-valine [extracellular] + 132.81 prot_W0T4E3 [cytoplasm] → ADP [cytoplasm] + H+ [cytoplasm] + L-valine [cytoplasm] + phosphate [cytoplasm]. active diffusion: L-valine [e]=>[c], encoded by SNQ2.
- ATP [cytoplasm] + H2O [cytoplasm] + L-valine [cytoplasm] + 132.81 prot_W0T4E3 [cytoplasm] → ADP [cytoplasm] + H+ [cytoplasm] + L-valine [extracellular] + phosphate [cytoplasm]. active diffusion: L-valine [c]=>[e], encoded by SNQ2.
- ATP [cytoplasm] + H2O [cytoplasm] + myristate [cytoplasm] + 11.0248 prot_W0T657 [cytoplasm] → ADP [cytoplasm] + H+ [cytoplasm] + myristate [extracellular] + phosphate [cytoplasm]. active diffusion: myristate [c]=>[e], encoded by DNF3.
- ATP [cytoplasm] + H2O [cytoplasm] + myristate [cytoplasm] + 79.2487 prot_W0TAW2 [cytoplasm] → ADP [cytoplasm] + H+ [cytoplasm] + myristate [extracellular] + phosphate [cytoplasm]. active diffusion: myristate [c]=>[e], encoded by DRS2.
- ATP [cytoplasm] + H2O [cytoplasm] + myristate [cytoplasm] + 6.92898 prot_W0TIS0 [cytoplasm] → ADP [cytoplasm] + H+ [cytoplasm] + myristate [extracellular] + phosphate [cytoplasm]. active diffusion: myristate [c]=>[e], encoded by NEO1.
- ATP [cytoplasm] + H2O [cytoplasm] + myristate [cytoplasm] + 69.4852 prot_W0T427 [cytoplasm] → ADP [cytoplasm] + H+ [cytoplasm] + myristate [extracellular] + phosphate [cytoplasm]. active diffusion: myristate [c]=>[e], encoded by SPF1.
- ATP [cytoplasm] + H2O [cytoplasm] + myristate [cytoplasm] + 3.74918 prot_W0TFR6 [cytoplasm] → ADP [cytoplasm] + H+ [cytoplasm] + myristate [extracellular] + phosphate [cytoplasm]. active diffusion: myristate [c]=>[e], encoded by YPK9.
- ATP [mitochondrion] + H2O [mitochondrion] + myristate [cytoplasm] + 5.34217 prot_W0T719 [cytoplasm] → ADP [mitochondrion] + H+ [mitochondrion] + phosphate [mitochondrion] + myristate [mitochondrion]. active diffusion: myristate [c]=>[m], encoded by HRD1.
- ATP [mitochondrion] + H2O [mitochondrion] + myristate [mitochondrion] + 0.0445957 prot_W0THT4 [cytoplasm] → ADP [mitochondrion] + H+ [mitochondrion] + myristate [cytoplasm] + phosphate [mitochondrion]. active diffusion: myristate [m]=>[c], encoded by COX7.
- ATP [mitochondrion] + H2O [mitochondrion] + myristate [cytoplasm] + 86.1959 prot_W0TIX3 [cytoplasm] → ADP [mitochondrion] + H+ [mitochondrion] + phosphate [mitochondrion] + myristate [mitochondrion]. active diffusion: myristate [c]=>[m], encoded by HRD3.
- ATP [mitochondrion] + H2O [mitochondrion] + myristate [mitochondrion] + 3.78063 prot_W0T5W0 [cytoplasm] → ADP [mitochondrion] + H+ [mitochondrion] + myristate [cytoplasm] + phosphate [mitochondrion]. active diffusion: myristate [m]=>[c], encoded by SEC66.
- ATP [mitochondrion] + H2O [mitochondrion] + myristate [cytoplasm] + 10.9926 prot_W0TAD0 [cytoplasm] → ADP [mitochondrion] + H+ [mitochondrion] + phosphate [mitochondrion] + myristate [mitochondrion]. active diffusion: myristate [c]=>[m], encoded by USA1.
- ATP [mitochondrion] + H2O [mitochondrion] + myristate [mitochondrion] + 11.5387 prot_W0T6V7 [cytoplasm] → ADP [mitochondrion] + H+ [mitochondrion] + myristate [cytoplasm] + phosphate [mitochondrion]. active diffusion: myristate [m]=>[c], encoded by SRP102.
- ATP [mitochondrion] + H2O [mitochondrion] + myristate [mitochondrion] + 4.29482 prot_W0TD45 [cytoplasm] → ADP [mitochondrion] + H+ [mitochondrion] + myristate [cytoplasm] + phosphate [mitochondrion]. active diffusion: myristate [m]=>[c], encoded by SSH1.
- ATP [mitochondrion] + H2O [mitochondrion] + myristate [mitochondrion] + 0.00725167 prot_W0T3K1 [cytoplasm] → ADP [mitochondrion] + H+ [mitochondrion] + myristate [cytoplasm] + phosphate [mitochondrion]. active diffusion: myristate [m]=>[c], encoded by TIM17.
- ATP [mitochondrion] + H2O [mitochondrion] + myristate [mitochondrion] + 3.69004 prot_W0TDY6 [cytoplasm] → ADP [mitochondrion] + H+ [mitochondrion] + myristate [cytoplasm] + phosphate [mitochondrion]. active diffusion: myristate [m]=>[c], encoded by TIM18.
- ATP [mitochondrion] + H2O [mitochondrion] + myristate [mitochondrion] + 3.63516 prot_W0TFH9 [cytoplasm] → ADP [mitochondrion] + H+ [mitochondrion] + myristate [cytoplasm] + phosphate [mitochondrion]. active diffusion: myristate [m]=>[c], encoded by TIM21.
- ATP [mitochondrion] + H2O [mitochondrion] + myristate [mitochondrion] + 58.5405 prot_W0TAR1 [cytoplasm] → ADP [mitochondrion] + H+ [mitochondrion] + myristate [cytoplasm] + phosphate [mitochondrion]. active diffusion: myristate [m]=>[c], encoded by TIM22.
- ATP [mitochondrion] + H2O [mitochondrion] + myristate [mitochondrion] + 1.76236 prot_W0TFA3 [cytoplasm] → ADP [mitochondrion] + H+ [mitochondrion] + myristate [cytoplasm] + phosphate [mitochondrion]. active diffusion: myristate [m]=>[c], encoded by TOM20.
- ATP [mitochondrion] + H2O [mitochondrion] + myristate [mitochondrion] + 30.8844 prot_W0TBF3 [cytoplasm] → ADP [mitochondrion] + H+ [mitochondrion] + myristate [cytoplasm] + phosphate [mitochondrion]. active diffusion: myristate [m]=>[c], encoded by YET1.
- ATP [mitochondrion] + H2O [mitochondrion] + myristate [mitochondrion] + 41.3074 prot_W0TBT5 [cytoplasm] → ADP [mitochondrion] + H+ [mitochondrion] + myristate [cytoplasm] + phosphate [mitochondrion]. active diffusion: myristate [m]=>[c], encoded by YET3.
- ATP [mitochondrion] + H2O [mitochondrion] + myristate [mitochondrion] + 1.80139 prot_W0TAB0 [cytoplasm] → ADP [mitochondrion] + H+ [mitochondrion] + myristate [cytoplasm] + phosphate [mitochondrion]. active diffusion: myristate [m]=>[c], encoded by KLMA_30456.
- ATP [mitochondrion] + H2O [mitochondrion] + myristate [mitochondrion] + 0.0880399 prot_W0TAU7 [cytoplasm] → ADP [mitochondrion] + H+ [mitochondrion] + myristate [cytoplasm] + phosphate [mitochondrion]. active diffusion: myristate [m]=>[c], encoded by KLMA_40511.
- ATP [mitochondrion] + H2O [mitochondrion] + myristate [mitochondrion] + 54.9151 prot_W0THA2 [cytoplasm] → ADP [mitochondrion] + H+ [mitochondrion] + myristate [cytoplasm] + phosphate [mitochondrion]. active diffusion: myristate [m]=>[c], encoded by KLMA_60198.
- ATP [mitochondrion] + H2O [mitochondrion] + myristate [mitochondrion] + 179.609 prot_W0TGE2 [cytoplasm] → ADP [mitochondrion] + H+ [mitochondrion] + myristate [cytoplasm] + phosphate [mitochondrion]. active diffusion: myristate [m]=>[c], encoded by KLMA_70295.
- ATP [mitochondrion] + H2O [mitochondrion] + myristate [mitochondrion] + 10.0563 prot_W0TAF5 [cytoplasm] → ADP [mitochondrion] + H+ [mitochondrion] + myristate [cytoplasm] + phosphate [mitochondrion]. active diffusion: myristate [m]=>[c], encoded by MDJ2.
- ATP [mitochondrion] + H2O [mitochondrion] + myristate [mitochondrion] + 3.97316 prot_W0THU9 [cytoplasm] → ADP [mitochondrion] + H+ [mitochondrion] + myristate [cytoplasm] + phosphate [mitochondrion]. active diffusion: myristate [m]=>[c], encoded by SBH1.
- ATP [mitochondrion] + H2O [mitochondrion] + myristate [mitochondrion] + 983.389 prot_W0TGF8 [cytoplasm] → ADP [mitochondrion] + H+ [mitochondrion] + myristate [cytoplasm] + phosphate [mitochondrion]. active diffusion: myristate [m]=>[c], encoded by SDH4.
- ATP [mitochondrion] + H2O [mitochondrion] + myristate [mitochondrion] + 3.92555 prot_W0T5J3 [cytoplasm] → ADP [mitochondrion] + H+ [mitochondrion] + myristate [cytoplasm] + phosphate [mitochondrion]. active diffusion: myristate [m]=>[c], encoded by SEC61.
- ATP [cytoplasm] + H2O [cytoplasm] + nicotinate [cytoplasm] + 20.9788 prot_W0TA08 [cytoplasm] → ADP [cytoplasm] + H+ [cytoplasm] + nicotinate [extracellular] + phosphate [cytoplasm]. active diffusion: nicotinate [c]=>[e], encoded by ADP1.
- ATP [cytoplasm] + H2O [cytoplasm] + nicotinate [extracellular] + 2.11134 prot_W0T3V0 [cytoplasm] → ADP [cytoplasm] + H+ [cytoplasm] + nicotinate [cytoplasm] + phosphate [cytoplasm]. active diffusion: nicotinate [e]=>[c], encoded by CDR4.
- ATP [cytoplasm] + H2O [cytoplasm] + nicotinate [cytoplasm] + 2.11134 prot_W0T3V0 [cytoplasm] → ADP [cytoplasm] + H+ [cytoplasm] + nicotinate [extracellular] + phosphate [cytoplasm]. active diffusion: nicotinate [c]=>[e], encoded by CDR4.
- ATP [cytoplasm] + H2O [cytoplasm] + nicotinate [extracellular] + 3.20149 prot_W0TB39 [cytoplasm] → ADP [cytoplasm] + H+ [cytoplasm] + nicotinate [cytoplasm] + phosphate [cytoplasm]. active diffusion: nicotinate [e]=>[c], encoded by PDR5.
- ATP [cytoplasm] + H2O [cytoplasm] + nicotinate [cytoplasm] + 3.20149 prot_W0TB39 [cytoplasm] → ADP [cytoplasm] + H+ [cytoplasm] + nicotinate [extracellular] + phosphate [cytoplasm]. active diffusion: nicotinate [c]=>[e], encoded by PDR5.
- ATP [cytoplasm] + H2O [cytoplasm] + nicotinate [extracellular] + 5.06387 prot_W0TDS2 [cytoplasm] → ADP [cytoplasm] + H+ [cytoplasm] + nicotinate [cytoplasm] + phosphate [cytoplasm]. active diffusion: nicotinate [e]=>[c], encoded by PDR5.
- ATP [cytoplasm] + H2O [cytoplasm] + nicotinate [cytoplasm] + 5.06387 prot_W0TDS2 [cytoplasm] → ADP [cytoplasm] + H+ [cytoplasm] + nicotinate [extracellular] + phosphate [cytoplasm]. active diffusion: nicotinate [c]=>[e], encoded by PDR5.
- ATP [cytoplasm] + H2O [cytoplasm] + nicotinate [extracellular] + 444.59 prot_W0T4E3 [cytoplasm] → ADP [cytoplasm] + H+ [cytoplasm] + nicotinate [cytoplasm] + phosphate [cytoplasm]. active diffusion: nicotinate [e]=>[c], encoded by SNQ2.
- ATP [cytoplasm] + H2O [cytoplasm] + nicotinate [cytoplasm] + 444.59 prot_W0T4E3 [cytoplasm] → ADP [cytoplasm] + H+ [cytoplasm] + nicotinate [extracellular] + phosphate [cytoplasm]. active diffusion: nicotinate [c]=>[e], encoded by SNQ2.
- ATP [cytoplasm] + H2O [cytoplasm] + nitric oxide [cytoplasm] + 13.7188 prot_W0TA08 [cytoplasm] → ADP [cytoplasm] + H+ [cytoplasm] + phosphate [cytoplasm] + nitric oxide [extracellular]. active diffusion: nitric oxide [c]=>[e], encoded by ADP1.
- ATP [cytoplasm] + H2O [cytoplasm] + nitric oxide [extracellular] + 7.55236 prot_W0T3V0 [cytoplasm] → ADP [cytoplasm] + H+ [cytoplasm] + phosphate [cytoplasm] + nitric oxide [cytoplasm]. active diffusion: nitric oxide [e]=>[c], encoded by CDR4.
- ATP [cytoplasm] + H2O [cytoplasm] + nitric oxide [cytoplasm] + 7.55236 prot_W0T3V0 [cytoplasm] → ADP [cytoplasm] + H+ [cytoplasm] + phosphate [cytoplasm] + nitric oxide [extracellular]. active diffusion: nitric oxide [c]=>[e], encoded by CDR4.
- ATP [cytoplasm] + H2O [cytoplasm] + nitric oxide [extracellular] + 13.014 prot_W0TB39 [cytoplasm] → ADP [cytoplasm] + H+ [cytoplasm] + phosphate [cytoplasm] + nitric oxide [cytoplasm]. active diffusion: nitric oxide [e]=>[c], encoded by PDR5.